Pathway: Metabolic pathways - Ehrlichia chaffeensis Arkansas (part 1 of 3)
KEGG pathway ech01100
Organism: Ehrlichia chaffeensis Arkansas (Prokaryotes > Bacteria > Alphaproteobacteria > Ehrlichia)
Genes are placed on KEGG's reference pathway by orthology. The organism may not use every step.
Class: Pathway map

[Fatty acid biosynthesis, elongation (module M00083, complete in this genome)]
Step 1: Acetyl-[acyl-carrier protein] + Malonyl-[acyl-carrier protein] <=> Acetoacetyl-[acp]. Acetyl-[acyl-carrier protein] + Malonyl-[acyl-carrier protein] <=> Acetoacetyl-[acp] + CO2 + Acyl-carrier protein (R04355, EC 2.3.1.179). Catalysed by 3-oxoacyl-[acyl-carrier-protein] synthase II: fabF (ECH_0882).
Step 2: Acetoacetyl-[acp] <=> (3R)-3-Hydroxybutanoyl-[acyl-carrier protein]. (3R)-3-Hydroxybutanoyl-[acyl-carrier protein] + NADP+ <=> Acetoacetyl-[acp] + NADPH + H+ (R04533, EC 1.1.1.100). Catalysed by 3-oxoacyl-[acyl-carrier protein] reductase: fabG (ECH_0669).
Step 3: (3R)-3-Hydroxybutanoyl-[acyl-carrier protein] <=> But-2-enoyl-[acyl-carrier protein]. (3R)-3-Hydroxybutanoyl-[acyl-carrier protein] <=> But-2-enoyl-[acyl-carrier protein] + H2O (R04428, EC 4.2.1.59). Catalysed by 3-hydroxyacyl-[acyl-carrier-protein] dehydratase: fabZ (ECH_1073).
Step 4: But-2-enoyl-[acyl-carrier protein] <=> Butyryl-[acp]. Butyryl-[acp] + NAD+ <=> But-2-enoyl-[acyl-carrier protein] + NADH + H+ (R04429, EC 1.3.1.9). Catalysed by enoyl-[acyl-carrier protein] reductase I: fabI (ECH_0811); enoyl-[acyl-carrier protein] reductase II: fabK (ECH_0974). Alternatively: Butyryl-[acp] + NADP+ <=> But-2-enoyl-[acyl-carrier protein] + NADPH + H+ (R04430, EC 1.3.1.10). Catalysed by enoyl-[acyl-carrier protein] reductase I: fabI.
Step 5: Butyryl-[acp] + Malonyl-[acyl-carrier protein] <=> 3-Oxohexanoyl-[acp]. Butyryl-[acp] + Malonyl-[acyl-carrier protein] <=> 3-Oxohexanoyl-[acp] + CO2 + Acyl-carrier protein (R04952, EC 2.3.1.179). Catalysed by 3-oxoacyl-[acyl-carrier-protein] synthase II: fabF.
Step 6: 3-Oxohexanoyl-[acp] <=> (3R)-3-Hydroxyhexanoyl-[acyl-carrier protein]. (3R)-3-Hydroxyhexanoyl-[acyl-carrier protein] + NADP+ <=> 3-Oxohexanoyl-[acp] + NADPH + H+ (R04953, EC 1.1.1.100). Catalysed by 3-oxoacyl-[acyl-carrier protein] reductase: fabG.
Step 7: (3R)-3-Hydroxyhexanoyl-[acyl-carrier protein] <=> trans-Hex-2-enoyl-[acp]. (3R)-3-Hydroxyhexanoyl-[acyl-carrier protein] <=> trans-Hex-2-enoyl-[acp] + H2O (R04954, EC 4.2.1.59). Catalysed by 3-hydroxyacyl-[acyl-carrier-protein] dehydratase: fabZ.
Step 8: trans-Hex-2-enoyl-[acp] <=> Hexanoyl-[acp]. Hexanoyl-[acp] + NAD+ <=> trans-Hex-2-enoyl-[acp] + NADH + H+ (R04955, EC 1.3.1.9). Catalysed by enoyl-[acyl-carrier protein] reductase I: fabI; enoyl-[acyl-carrier protein] reductase II: fabK. Alternatively: Hexanoyl-[acp] + NADP+ <=> trans-Hex-2-enoyl-[acp] + NADPH + H+ (R04956, EC 1.3.1.10). Catalysed by enoyl-[acyl-carrier protein] reductase I: fabI.
Step 9: Hexanoyl-[acp] + Malonyl-[acyl-carrier protein] <=> 3-Oxooctanoyl-[acp]. Hexanoyl-[acp] + Malonyl-[acyl-carrier protein] <=> 3-Oxooctanoyl-[acp] + CO2 + Acyl-carrier protein (R04957, EC 2.3.1.179). Catalysed by 3-oxoacyl-[acyl-carrier-protein] synthase II: fabF.
Step 10: 3-Oxooctanoyl-[acp] <=> (3R)-3-Hydroxyoctanoyl-[acyl-carrier protein]. (3R)-3-Hydroxyoctanoyl-[acyl-carrier protein] + NADP+ <=> 3-Oxooctanoyl-[acp] + NADPH + H+ (R04536, EC 1.1.1.100). Catalysed by 3-oxoacyl-[acyl-carrier protein] reductase: fabG.
Step 11: (3R)-3-Hydroxyoctanoyl-[acyl-carrier protein] <=> trans-Oct-2-enoyl-[acp]. (3R)-3-Hydroxyoctanoyl-[acyl-carrier protein] <=> trans-Oct-2-enoyl-[acp] + H2O (R04537, EC 4.2.1.59). Catalysed by 3-hydroxyacyl-[acyl-carrier-protein] dehydratase: fabZ.
Step 12: trans-Oct-2-enoyl-[acp] <=> Octanoyl-[acp]. Octanoyl-[acp] + NAD+ <=> trans-Oct-2-enoyl-[acp] + NADH + H+ (R04958, EC 1.3.1.9). Catalysed by enoyl-[acyl-carrier protein] reductase I: fabI; enoyl-[acyl-carrier protein] reductase II: fabK. Alternatively: Octanoyl-[acp] + NADP+ <=> trans-Oct-2-enoyl-[acp] + NADPH + H+ (R04959, EC 1.3.1.10). Catalysed by enoyl-[acyl-carrier protein] reductase I: fabI.
Step 13: Octanoyl-[acp] + Malonyl-[acyl-carrier protein] <=> 3-Oxodecanoyl-[acp]. Octanoyl-[acp] + Malonyl-[acyl-carrier protein] <=> 3-Oxodecanoyl-[acp] + CO2 + Acyl-carrier protein (R04960, EC 2.3.1.179). Catalysed by 3-oxoacyl-[acyl-carrier-protein] synthase II: fabF.
Step 14: 3-Oxodecanoyl-[acp] <=> (3R)-3-Hydroxydecanoyl-[acyl-carrier protein]. (3R)-3-Hydroxydecanoyl-[acyl-carrier protein] + NADP+ <=> 3-Oxodecanoyl-[acp] + NADPH (R04534, EC 1.1.1.100). Catalysed by 3-oxoacyl-[acyl-carrier protein] reductase: fabG.
Step 15: (3R)-3-Hydroxydecanoyl-[acyl-carrier protein] <=> trans-Dec-2-enoyl-[acp]. (3R)-3-Hydroxydecanoyl-[acyl-carrier protein] <=> trans-Dec-2-enoyl-[acp] + H2O (R04535, EC 4.2.1.59). Catalysed by 3-hydroxyacyl-[acyl-carrier-protein] dehydratase: fabZ.
Step 16: trans-Dec-2-enoyl-[acp] <=> Decanoyl-[acp]. Decanoyl-[acp] + NAD+ <=> trans-Dec-2-enoyl-[acp] + NADH + H+ (R04961, EC 1.3.1.9). Catalysed by enoyl-[acyl-carrier protein] reductase I: fabI; enoyl-[acyl-carrier protein] reductase II: fabK. Alternatively: Decanoyl-[acp] + NADP+ <=> trans-Dec-2-enoyl-[acp] + NADPH + H+ (R04962, EC 1.3.1.10). Catalysed by enoyl-[acyl-carrier protein] reductase I: fabI.
Step 17: Decanoyl-[acp] + Malonyl-[acyl-carrier protein] <=> 3-Oxododecanoyl-[acp]. Decanoyl-[acp] + Malonyl-[acyl-carrier protein] <=> 3-Oxododecanoyl-[acp] + CO2 + Acyl-carrier protein (R04963, EC 2.3.1.179). Catalysed by 3-oxoacyl-[acyl-carrier-protein] synthase II: fabF.
Step 18: 3-Oxododecanoyl-[acp] <=> (3R)-3-Hydroxydodecanoyl-[acyl-carrier protein]. (3R)-3-Hydroxydodecanoyl-[acyl-carrier protein] + NADP+ <=> 3-Oxododecanoyl-[acp] + NADPH + H+ (R04964, EC 1.1.1.100). Catalysed by 3-oxoacyl-[acyl-carrier protein] reductase: fabG.
Step 19: (3R)-3-Hydroxydodecanoyl-[acyl-carrier protein] <=> trans-Dodec-2-enoyl-[acp]. (3R)-3-Hydroxydodecanoyl-[acyl-carrier protein] <=> trans-Dodec-2-enoyl-[acp] + H2O (R04965, EC 4.2.1.59). Catalysed by 3-hydroxyacyl-[acyl-carrier-protein] dehydratase: fabZ.
Step 20: trans-Dodec-2-enoyl-[acp] <=> Dodecanoyl-[acyl-carrier protein]. Dodecanoyl-[acyl-carrier protein] + NAD+ <=> trans-Dodec-2-enoyl-[acp] + NADH + H+ (R04724, EC 1.3.1.9). Catalysed by enoyl-[acyl-carrier protein] reductase I: fabI; enoyl-[acyl-carrier protein] reductase II: fabK. Alternatively: Dodecanoyl-[acyl-carrier protein] + NADP+ <=> trans-Dodec-2-enoyl-[acp] + NADPH + H+ (R04725, EC 1.3.1.10). Catalysed by enoyl-[acyl-carrier protein] reductase I: fabI.
Step 21: Dodecanoyl-[acyl-carrier protein] + Malonyl-[acyl-carrier protein] <=> 3-Oxotetradecanoyl-[acp]. Dodecanoyl-[acyl-carrier protein] + Malonyl-[acyl-carrier protein] <=> 3-Oxotetradecanoyl-[acp] + CO2 + Acyl-carrier protein (R04726, EC 2.3.1.179). Catalysed by 3-oxoacyl-[acyl-carrier-protein] synthase II: fabF.
Step 22: 3-Oxotetradecanoyl-[acp] <=> (3R)-3-Hydroxytetradecanoyl-[acyl-carrier protein]. (3R)-3-Hydroxytetradecanoyl-[acyl-carrier protein] + NADP+ <=> 3-Oxotetradecanoyl-[acp] + NADPH + H+ (R04566, EC 1.1.1.100). Catalysed by 3-oxoacyl-[acyl-carrier protein] reductase: fabG.
Step 23: (3R)-3-Hydroxytetradecanoyl-[acyl-carrier protein] <=> trans-Tetradec-2-enoyl-[acp]. (3R)-3-Hydroxytetradecanoyl-[acyl-carrier protein] <=> trans-Tetradec-2-enoyl-[acp] + H2O (R04568, EC 4.2.1.59). Catalysed by 3-hydroxyacyl-[acyl-carrier-protein] dehydratase: fabZ.
Step 24: trans-Tetradec-2-enoyl-[acp] <=> Tetradecanoyl-[acp]. Tetradecanoyl-[acp] + NAD+ <=> trans-Tetradec-2-enoyl-[acp] + NADH + H+ (R04966, EC 1.3.1.9). Catalysed by enoyl-[acyl-carrier protein] reductase I: fabI; enoyl-[acyl-carrier protein] reductase II: fabK. Alternatively: Tetradecanoyl-[acp] + NADP+ <=> trans-Tetradec-2-enoyl-[acp] + NADPH + H+ (R04967, EC 1.3.1.10). Catalysed by enoyl-[acyl-carrier protein] reductase I: fabI.
Step 25: Tetradecanoyl-[acp] + Malonyl-[acyl-carrier protein] <=> 3-Oxohexadecanoyl-[acp]. Tetradecanoyl-[acp] + Malonyl-[acyl-carrier protein] <=> 3-Oxohexadecanoyl-[acp] + CO2 + Acyl-carrier protein (R04968, EC 2.3.1.179). Catalysed by 3-oxoacyl-[acyl-carrier-protein] synthase II: fabF.
Step 26: 3-Oxohexadecanoyl-[acp] <=> (3R)-3-Hydroxypalmitoyl-[acyl-carrier protein]. (3R)-3-Hydroxypalmitoyl-[acyl-carrier protein] + NADP+ <=> 3-Oxohexadecanoyl-[acp] + NADPH + H+ (R04543, EC 1.1.1.100). Catalysed by 3-oxoacyl-[acyl-carrier protein] reductase: fabG.
Step 27: (3R)-3-Hydroxypalmitoyl-[acyl-carrier protein] <=> trans-Hexadec-2-enoyl-[acp]. (3R)-3-Hydroxypalmitoyl-[acyl-carrier protein] <=> trans-Hexadec-2-enoyl-[acp] + H2O (R04544, EC 4.2.1.59). Catalysed by 3-hydroxyacyl-[acyl-carrier-protein] dehydratase: fabZ.
Step 28: trans-Hexadec-2-enoyl-[acp] <=> Hexadecanoyl-[acp]. Hexadecanoyl-[acp] + NAD+ <=> trans-Hexadec-2-enoyl-[acp] + NADH + H+ (R04969, EC 1.3.1.9). Catalysed by enoyl-[acyl-carrier protein] reductase I: fabI; enoyl-[acyl-carrier protein] reductase II: fabK. Alternatively: Hexadecanoyl-[acp] + NADP+ <=> trans-Hexadec-2-enoyl-[acp] + NADPH + H+ (R04970, EC 1.3.1.10). Catalysed by enoyl-[acyl-carrier protein] reductase I: fabI.

[Citrate cycle (TCA cycle, Krebs cycle) (module M00009, complete in this genome)]
Step 1: Acetyl-CoA + Oxaloacetate <=> Citrate. Citrate + CoA <=> Acetyl-CoA + H2O + Oxaloacetate (R00351, EC 2.3.3.1). Catalysed by citrate synthase: gltA (ECH_0124).
Step 2: Citrate <=> Isocitrate. Citrate <=> cis-Aconitate + H2O (R01325, EC 4.2.1.3). Catalysed by aconitate hydratase A / 2-methylisocitrate dehydratase: acnA (ECH_1031). Then: Isocitrate <=> cis-Aconitate + H2O (R01900, EC 4.2.1.3). Catalysed by aconitate hydratase A / 2-methylisocitrate dehydratase: acnA. Alternatively: Citrate <=> Isocitrate (R01324, EC 4.2.1.3). Catalysed by aconitate hydratase A / 2-methylisocitrate dehydratase: acnA.
Step 3: Isocitrate <=> 2-Oxoglutarate. Isocitrate + NADP+ <=> Oxalosuccinate + NADPH + H+ (R01899, EC 1.1.1.42). Catalysed by isocitrate dehydrogenase: ECH_1114. Then: Oxalosuccinate <=> 2-Oxoglutarate + CO2 (R00268, EC 1.1.1.42). Catalysed by isocitrate dehydrogenase: ECH_1114. Alternatively: Isocitrate + NADP+ <=> 2-Oxoglutarate + CO2 + NADPH + H+ (R00267, EC 1.1.1.42). Catalysed by isocitrate dehydrogenase: ECH_1114.
Step 4: 2-Oxoglutarate + Enzyme N6-(lipoyl)lysine => [Dihydrolipoyllysine-residue succinyltransferase] S-succinyldihydrolipoyllysine. 2-Oxoglutarate + Thiamin diphosphate <=> 3-Carboxy-1-hydroxypropyl-ThPP + CO2 (R00621, EC 1.2.4.2). Catalysed by 2-oxoglutarate dehydrogenase E1 component: sucA (ECH_0832). Then: 3-Carboxy-1-hydroxypropyl-ThPP + Enzyme N6-(lipoyl)lysine <=> [Dihydrolipoyllysine-residue succinyltransferase] S-succinyldihydrolipoyllysine + Thiamin diphosphate (R03316, EC 1.2.4.2). Catalysed by 2-oxoglutarate dehydrogenase E1 component: sucA. Alternatively: 2-Oxoglutarate + Enzyme N6-(lipoyl)lysine <=> [Dihydrolipoyllysine-residue succinyltransferase] S-succinyldihydrolipoyllysine + CO2 (R01700, EC 1.2.4.2). Catalysed by 2-oxoglutarate dehydrogenase E1 component: sucA.
Step 5: [Dihydrolipoyllysine-residue succinyltransferase] S-succinyldihydrolipoyllysine => Succinyl-CoA + Enzyme N6-(dihydrolipoyl)lysine. Succinyl-CoA + Enzyme N6-(dihydrolipoyl)lysine <=> CoA + [Dihydrolipoyllysine-residue succinyltransferase] S-succinyldihydrolipoyllysine (R02570, EC 2.3.1.61). Catalysed by 2-oxoglutarate dehydrogenase E2 component (dihydrolipoamide succinyltransferase): sucB (ECH_1065).
Step 6: Enzyme N6-(dihydrolipoyl)lysine <=> Enzyme N6-(lipoyl)lysine. Enzyme N6-(dihydrolipoyl)lysine + NAD+ <=> Enzyme N6-(lipoyl)lysine + NADH + H+ (R07618, EC 1.8.1.4). Catalysed by dihydrolipoyl dehydrogenase: lpdA-1 (ECH_0509), lpdA-2 (ECH_0992).
Step 7: Succinyl-CoA <=> Succinate. ATP + Succinate + CoA <=> ADP + Orthophosphate + Succinyl-CoA (R00405, EC 6.2.1.5). Catalysed by succinyl-CoA synthetase alpha subunit: ECH_0980; succinyl-CoA synthetase beta subunit: sucC (ECH_0979).
Step 8: Succinate <=> Fumarate. Quinone + Succinate <=> Hydroquinone + Fumarate (R02164, EC 1.3.5.1). Catalysed by succinate dehydrogenase flavoprotein subunit: sdhA (ECH_0315); succinate dehydrogenase iron-sulfur subunit: ECH_0316; succinate dehydrogenase cytochrome b subunit: sdhC (ECH_0918); succinate dehydrogenase membrane anchor subunit: ECH_0917.
Step 9: Fumarate <=> (S)-Malate. (S)-Malate <=> Fumarate + H2O (R01082, EC 4.2.1.2). Catalysed by fumarate hydratase, class II: fumC (ECH_0376).
Step 10: (S)-Malate <=> Oxaloacetate. (S)-Malate + NAD+ <=> Oxaloacetate + NADH + H+ (R00342, EC 1.1.1.37). Catalysed by malate dehydrogenase: mdh (ECH_0641).

[De novo purine biosynthesis, PRPP + glutamine => IMP (module M00048, complete in this genome)]
Step 1: 5-Phospho-alpha-D-ribose 1-diphosphate + L-Glutamine <=> 5-Phosphoribosylamine. 5-Phosphoribosylamine + Diphosphate + L-Glutamate <=> L-Glutamine + 5-Phospho-alpha-D-ribose 1-diphosphate + H2O (R01072, EC 2.4.2.14). Catalysed by amidophosphoribosyltransferase: purF (ECH_0139).
Step 2: 5-Phosphoribosylamine <=> 5'-Phosphoribosylglycinamide. ATP + 5-Phosphoribosylamine + Glycine <=> ADP + Orthophosphate + 5'-Phosphoribosylglycinamide (R04144, EC 6.3.4.13). Catalysed by phosphoribosylamine---glycine ligase: purD (ECH_1006).
Step 3: 5'-Phosphoribosylglycinamide <=> 5'-Phosphoribosyl-N-formylglycinamide. 10-Formyltetrahydrofolate + 5'-Phosphoribosylglycinamide <=> Tetrahydrofolate + 5'-Phosphoribosyl-N-formylglycinamide (R04325, EC 2.1.2.2). Catalysed by phosphoribosylglycinamide formyltransferase 1: purN (ECH_0370).
Step 4: 5'-Phosphoribosyl-N-formylglycinamide <=> 2-(Formamido)-N1-(5'-phosphoribosyl)acetamidine. ATP + 5'-Phosphoribosyl-N-formylglycinamide + L-Glutamine + H2O <=> ADP + Orthophosphate + 2-(Formamido)-N1-(5'-phosphoribosyl)acetamidine + L-Glutamate (R04463, EC 6.3.5.3). Catalysed by phosphoribosylformylglycinamidine synthase subunit PurQ / glutaminase: ECH_0362; phosphoribosylformylglycinamidine synthase subunit PurSL: ECH_0351.
Step 5: 2-(Formamido)-N1-(5'-phosphoribosyl)acetamidine <=> Aminoimidazole ribotide. ATP + 2-(Formamido)-N1-(5'-phosphoribosyl)acetamidine <=> ADP + Orthophosphate + Aminoimidazole ribotide (R04208, EC 6.3.3.1). Catalysed by phosphoribosylformylglycinamidine cyclo-ligase: purM (ECH_0342).
Step 6: Aminoimidazole ribotide <=> 5-Carboxyamino-1-(5-phospho-D-ribosyl)imidazole. ATP + Aminoimidazole ribotide + HCO3- <=> ADP + Orthophosphate + 5-Carboxyamino-1-(5-phospho-D-ribosyl)imidazole (R07404, EC 6.3.4.18). Catalysed by 5-(carboxyamino)imidazole ribonucleotide synthase: purK (ECH_1034).
Step 7: 5-Carboxyamino-1-(5-phospho-D-ribosyl)imidazole <=> 1-(5-Phospho-D-ribosyl)-5-amino-4-imidazolecarboxylate (R07405, EC 5.4.99.18). Catalysed by 5-(carboxyamino)imidazole ribonucleotide mutase: purE (ECH_0160).
Step 8: 1-(5-Phospho-D-ribosyl)-5-amino-4-imidazolecarboxylate <=> 1-(5'-Phosphoribosyl)-5-amino-4-(N-succinocarboxamide)-imidazole. ATP + 1-(5-Phospho-D-ribosyl)-5-amino-4-imidazolecarboxylate + L-Aspartate <=> ADP + Orthophosphate + 1-(5'-Phosphoribosyl)-5-amino-4-(N-succinocarboxamide)-imidazole (R04591, EC 6.3.2.6). Catalysed by phosphoribosylaminoimidazole-succinocarboxamide synthase: purC (ECH_0290).
Step 9: 1-(5'-Phosphoribosyl)-5-amino-4-(N-succinocarboxamide)-imidazole <=> 1-(5'-Phosphoribosyl)-5-amino-4-imidazolecarboxamide. 1-(5'-Phosphoribosyl)-5-amino-4-(N-succinocarboxamide)-imidazole <=> Fumarate + 1-(5'-Phosphoribosyl)-5-amino-4-imidazolecarboxamide (R04559, EC 4.3.2.2). Catalysed by adenylosuccinate lyase: purB (ECH_0852).
Step 10: 1-(5'-Phosphoribosyl)-5-amino-4-imidazolecarboxamide <=> 1-(5'-Phosphoribosyl)-5-formamido-4-imidazolecarboxamide. 10-Formyltetrahydrofolate + 1-(5'-Phosphoribosyl)-5-amino-4-imidazolecarboxamide <=> Tetrahydrofolate + 1-(5'-Phosphoribosyl)-5-formamido-4-imidazolecarboxamide (R04560, EC 2.1.2.3). Catalysed by phosphoribosylaminoimidazolecarboxamide formyltransferase / IMP cyclohydrolase: purH (ECH_1074).
Step 11: 1-(5'-Phosphoribosyl)-5-formamido-4-imidazolecarboxamide <=> IMP. IMP + H2O <=> 1-(5'-Phosphoribosyl)-5-formamido-4-imidazolecarboxamide (R01127, EC 3.5.4.10). Catalysed by phosphoribosylaminoimidazolecarboxamide formyltransferase / IMP cyclohydrolase: purH.

[Lysine biosynthesis, succinyl-DAP pathway, aspartate => lysine (module M00016, complete in this genome)]
Step 1: L-Aspartate <=> 4-Phospho-L-aspartate. ATP + L-Aspartate <=> ADP + 4-Phospho-L-aspartate (R00480, EC 2.7.2.4). Catalysed by aspartate kinase: ECH_1001.
Step 2: 4-Phospho-L-aspartate <=> L-Aspartate 4-semialdehyde. L-Aspartate 4-semialdehyde + Orthophosphate + NADP+ <=> 4-Phospho-L-aspartate + NADPH + H+ (R02291, EC 1.2.1.11). Catalysed by aspartate-semialdehyde dehydrogenase: asd (ECH_0016).
Step 3: L-Aspartate 4-semialdehyde <=> (2S,4S)-4-Hydroxy-2,3,4,5-tetrahydrodipicolinate. L-Aspartate 4-semialdehyde + Pyruvate <=> (2S,4S)-4-Hydroxy-2,3,4,5-tetrahydrodipicolinate + H2O (R10147, EC 4.3.3.7). Catalysed by 4-hydroxy-tetrahydrodipicolinate synthase: dapA (ECH_0828).
Step 4: (2S,4S)-4-Hydroxy-2,3,4,5-tetrahydrodipicolinate <=> 2,3,4,5-Tetrahydrodipicolinate. 2,3,4,5-Tetrahydrodipicolinate + NAD+ + H2O <=> (2S,4S)-4-Hydroxy-2,3,4,5-tetrahydrodipicolinate + NADH + H+ (R04198, EC 1.17.1.8). Catalysed by 4-hydroxy-tetrahydrodipicolinate reductase: dapB (ECH_0443). Alternatively: 2,3,4,5-Tetrahydrodipicolinate + NADP+ + H2O <=> (2S,4S)-4-Hydroxy-2,3,4,5-tetrahydrodipicolinate + NADPH + H+ (R04199, EC 1.17.1.8). Catalysed by 4-hydroxy-tetrahydrodipicolinate reductase: dapB.
Step 5: 2,3,4,5-Tetrahydrodipicolinate <=> N-Succinyl-2-L-amino-6-oxoheptanedioate. Succinyl-CoA + 2,3,4,5-Tetrahydrodipicolinate + H2O <=> CoA + N-Succinyl-2-L-amino-6-oxoheptanedioate (R04365, EC 2.3.1.117). Catalysed by 2,3,4,5-tetrahydropyridine-2,6-dicarboxylate N-succinyltransferase: dapD (ECH_0058).
Step 6: N-Succinyl-2-L-amino-6-oxoheptanedioate <=> N-Succinyl-LL-2,6-diaminoheptanedioate. N-Succinyl-LL-2,6-diaminoheptanedioate + 2-Oxoglutarate <=> N-Succinyl-2-L-amino-6-oxoheptanedioate + L-Glutamate (R04475, EC 2.6.1.17). Catalysed by acetylornithine/N-succinyldiaminopimelate aminotransferase: argD (ECH_0886).
Step 7: N-Succinyl-LL-2,6-diaminoheptanedioate <=> LL-2,6-Diaminoheptanedioate. N-Succinyl-LL-2,6-diaminoheptanedioate + H2O <=> Succinate + LL-2,6-Diaminoheptanedioate (R02734, EC 3.5.1.18). Catalysed by succinyl-diaminopimelate desuccinylase: dapE (ECH_0144).
Step 8: LL-2,6-Diaminoheptanedioate <=> meso-2,6-Diaminoheptanedioate (R02735, EC 5.1.1.7). Catalysed by diaminopimelate epimerase: dapF (ECH_0050).
Step 9: meso-2,6-Diaminoheptanedioate <=> L-Lysine. meso-2,6-Diaminoheptanedioate <=> L-Lysine + CO2 (R00451, EC 4.1.1.20). Catalysed by diaminopimelate decarboxylase: lysA (ECH_0485).

[Deoxyribonucleotide biosynthesis, ADP/GDP/CDP/UDP => dATP/dGTP/dCTP/dUTP (module M00053, complete in this genome)]
Step 1: ADP <=> dADP. dADP + Thioredoxin disulfide + H2O <=> Thioredoxin + ADP (R02017, EC 1.17.4.1). Catalysed by ribonucleoside-diphosphate reductase alpha chain: nrdA (ECH_0459); ribonucleoside-diphosphate reductase beta chain: nrdB (ECH_0766).
Step 2: dADP <=> dATP. ATP + dADP <=> ADP + dATP (R01137, EC 2.7.4.6). Catalysed by nucleoside-diphosphate kinase: ndk (ECH_1117).
Step 3: New starting compound: GDP <=> dGDP. dGDP + Thioredoxin disulfide + H2O <=> GDP + Thioredoxin (R02019, EC 1.17.4.1). Catalysed by ribonucleoside-diphosphate reductase alpha chain: nrdA; ribonucleoside-diphosphate reductase beta chain: nrdB.
Step 4: dGDP <=> dGTP. ATP + dGDP <=> ADP + dGTP (R01857, EC 2.7.4.6). Catalysed by nucleoside-diphosphate kinase: ndk.
Step 5: New starting compound: CDP <=> dCDP. dCDP + Thioredoxin disulfide + H2O <=> Thioredoxin + CDP (R02024, EC 1.17.4.1). Catalysed by ribonucleoside-diphosphate reductase alpha chain: nrdA; ribonucleoside-diphosphate reductase beta chain: nrdB.
Step 6: dCDP <=> dCTP. ATP + dCDP <=> ADP + dCTP (R02326, EC 2.7.4.6). Catalysed by nucleoside-diphosphate kinase: ndk.
Step 7: New starting compound: UDP <=> dUDP. dUDP + Thioredoxin disulfide + H2O <=> Thioredoxin + UDP (R02018, EC 1.17.4.1). Catalysed by ribonucleoside-diphosphate reductase alpha chain: nrdA; ribonucleoside-diphosphate reductase beta chain: nrdB.
Step 8: dUDP <=> dUTP. ATP + dUDP <=> ADP + dUTP (R02331, EC 2.7.4.6). Catalysed by nucleoside-diphosphate kinase: ndk.

[Pyrimidine deoxyribonucleotide biosynthesis, UDP => dTTP (module M00938, complete in this genome)]
Step 1: UDP <=> dUDP. Reaction R02018 (nrdA, nrdB), as in step 7 of module M00053.
Step 2: dUDP <=> dUTP. Reaction R02331 (ndk), as in step 8 of module M00053.
Step 3: dUTP <=> dUMP. dUTP + H2O <=> dUMP + Diphosphate (R02100, EC 3.6.1.23). Catalysed by dUTP diphosphatase: dut (ECH_0501).
Step 4: dUMP <=> dTMP. 5,10-Methylenetetrahydrofolate + dUMP + NADPH + H+ <=> Tetrahydrofolate + dTMP + NADP+ (R06613, EC 2.1.1.148). Catalysed by thymidylate synthase (FAD): thyX (ECH_0317).
Step 5: dTMP <=> dTDP. ATP + dTMP <=> ADP + dTDP (R02094, EC 2.7.4.9). Catalysed by dTMP kinase: tmk (ECH_0229).
Step 6: dTDP <=> dTTP. ATP + dTDP <=> ADP + dTTP (R02093, EC 2.7.4.6). Catalysed by nucleoside-diphosphate kinase: ndk.

[Ornithine biosynthesis, glutamate => ornithine (module M00028, complete in this genome)]
Step 1: L-Glutamate <=> N-Acetyl-L-glutamate. Acetyl-CoA + L-Glutamate <=> CoA + N-Acetyl-L-glutamate (R00259, EC 2.3.1.1). Catalysed by glutamate N-acetyltransferase / amino-acid N-acetyltransferase: argJ (ECH_0676).
Step 2: N-Acetyl-L-glutamate <=> N-Acetyl-L-glutamate 5-phosphate. ATP + N-Acetyl-L-glutamate <=> ADP + N-Acetyl-L-glutamate 5-phosphate (R02649, EC 2.7.2.8). Catalysed by acetylglutamate kinase: argB (ECH_0594).
Step 3: N-Acetyl-L-glutamate 5-phosphate <=> N-Acetyl-L-glutamate 5-semialdehyde. N-Acetyl-L-glutamate 5-semialdehyde + Orthophosphate + NADP+ <=> N-Acetyl-L-glutamate 5-phosphate + NADPH + H+ (R03443, EC 1.2.1.38). Catalysed by N-acetyl-gamma-glutamyl-phosphate reductase: argC (ECH_1017).
Step 4: N-Acetyl-L-glutamate 5-semialdehyde <=> N-Acetylornithine. N-Acetylornithine + 2-Oxoglutarate <=> N-Acetyl-L-glutamate 5-semialdehyde + L-Glutamate (R02283, EC 2.6.1.11). Catalysed by acetylornithine/N-succinyldiaminopimelate aminotransferase: argD.
Step 5: N-Acetylornithine <=> L-Ornithine. N-Acetylornithine + L-Glutamate <=> L-Ornithine + N-Acetyl-L-glutamate (R02282, EC 2.3.1.35). Catalysed by glutamate N-acetyltransferase / amino-acid N-acetyltransferase: argJ.

[Guanine ribonucleotide biosynthesis, IMP => GDP,GTP (module M00050, complete in this genome)]
Step 1: IMP <=> Xanthosine 5'-phosphate. IMP + NAD+ + H2O <=> Xanthosine 5'-phosphate + NADH + H+ (R01130, EC 1.1.1.205). Catalysed by IMP dehydrogenase: guaB (ECH_0224).
Step 2: Xanthosine 5'-phosphate <=> GMP. ATP + Xanthosine 5'-phosphate + Ammonia <=> AMP + Diphosphate + GMP (R01230, EC 6.3.5.2). Catalysed by GMP synthase (glutamine-hydrolysing): guaA (ECH_0123). Alternatively: ATP + Xanthosine 5'-phosphate + L-Glutamine + H2O <=> AMP + Diphosphate + GMP + L-Glutamate (R01231, EC 6.3.5.2). Catalysed by GMP synthase (glutamine-hydrolysing): guaA.
Step 3: GMP <=> GDP. ATP + GMP <=> ADP + GDP (R00332, EC 2.7.4.8). Catalysed by guanylate kinase: gmk (ECH_0322).
Step 4: GDP <=> GTP. ATP + GDP <=> ADP + GTP (R00330, EC 2.7.4.6). Catalysed by nucleoside-diphosphate kinase: ndk.

[Pyrimidine ribonucleotide biosynthesis, UMP => UDP/UTP,CDP/CTP (module M00052, complete in this genome)]
Step 1: UMP <=> UDP. ATP + UMP <=> ADP + UDP (R00158, EC 2.7.4.22). Catalysed by uridylate kinase: pyrH (ECH_0266).
Step 2: UDP <=> UTP. ATP + UDP <=> ADP + UTP (R00156, EC 2.7.4.6). Catalysed by nucleoside-diphosphate kinase: ndk.
Step 3: UTP <=> CTP. ATP + UTP + Ammonia <=> ADP + Orthophosphate + CTP (R00571, EC 6.3.4.2). Catalysed by CTP synthase: pyrG (ECH_0171). Alternatively: ATP + UTP + L-Glutamine + H2O <=> ADP + Orthophosphate + CTP + L-Glutamate (R00573, EC 6.3.4.2). Catalysed by CTP synthase: pyrG.
Step 4: CTP <=> CDP. ATP + CDP <=> ADP + CTP (R00570, EC 2.7.4.6). Catalysed by nucleoside-diphosphate kinase: ndk.

[Pentose phosphate pathway, non-oxidative phase, fructose-6P => ribose-5P (module M00007, complete in this genome)]
Step 1: D-Fructose 6-phosphate + D-Glyceraldehyde 3-phosphate <=> D-Erythrose 4-phosphate + D-Xylulose 5-phosphate (R01067, EC 2.2.1.1). Catalysed by transketolase: tkt (ECH_0465).
Step 2: D-Erythrose 4-phosphate + D-Fructose 6-phosphate <=> Sedoheptulose 7-phosphate + D-Glyceraldehyde 3-phosphate. Sedoheptulose 7-phosphate + D-Glyceraldehyde 3-phosphate <=> D-Erythrose 4-phosphate + D-Fructose 6-phosphate (R08575, EC 2.2.1.2). Catalysed by transaldolase: ECH_0575.
Step 3: Sedoheptulose 7-phosphate + D-Glyceraldehyde 3-phosphate <=> D-Ribose 5-phosphate + D-Xylulose 5-phosphate (R01641, EC 2.2.1.1). Catalysed by transketolase: tkt.
Step 4: D-Xylulose 5-phosphate <=> D-Ribulose 5-phosphate. D-Ribulose 5-phosphate <=> D-Xylulose 5-phosphate (R01529, EC 5.1.3.1). Catalysed by ribulose-phosphate 3-epimerase: rpe (ECH_0082).
Step 5: D-Ribulose 5-phosphate <=> D-Ribose 5-phosphate. D-Ribose 5-phosphate <=> D-Ribulose 5-phosphate (R01056, EC 5.3.1.6). Catalysed by ribose 5-phosphate isomerase B: rpiB (ECH_0638).

[Biotin biosynthesis, pimeloyl-ACP/CoA => biotin (module M00123, complete in this genome)]
Step 1: Pimeloyl-[acyl-carrier protein] <=> 8-Amino-7-oxononanoate. Pimeloyl-[acyl-carrier protein] + L-Alanine <=> 8-Amino-7-oxononanoate + Acyl-carrier protein + CO2 (R10124, EC 2.3.1.47). Catalysed by 8-amino-7-oxononanoate synthase: bioF (ECH_0950).
Step 2: New starting compound: Pimeloyl-CoA <=> 8-Amino-7-oxononanoate. Pimeloyl-CoA + L-Alanine <=> 8-Amino-7-oxononanoate + CoA + CO2 (R03210, EC 2.3.1.47). Catalysed by 8-amino-7-oxononanoate synthase: bioF.
Step 3: 8-Amino-7-oxononanoate <=> 7,8-Diaminononanoate. S-Adenosyl-L-methionine + 8-Amino-7-oxononanoate <=> S-Adenosyl-4-methylthio-2-oxobutanoate + 7,8-Diaminononanoate (R03231, EC 2.6.1.62). Catalysed by adenosylmethionine---8-amino-7-oxononanoate aminotransferase: bioA (ECH_0666).
Step 4: 7,8-Diaminononanoate <=> Dethiobiotin. ATP + 7,8-Diaminononanoate + CO2 <=> ADP + Orthophosphate + Dethiobiotin (R03182, EC 6.3.3.3). Catalysed by dethiobiotin synthetase: bioD (ECH_1110).
Step 5: Dethiobiotin <=> Biotin. Dethiobiotin + Sulfur donor + 2 S-Adenosyl-L-methionine + 2 e- + 2 H+ <=> Biotin + 2 L-Methionine + 2 5'-Deoxyadenosine (R01078, EC 2.8.1.6). Catalysed by biotin synthase: bioB (ECH_0352).

[Adenine ribonucleotide biosynthesis, IMP => ADP,ATP (module M00049, complete in this genome)]
Step 1: IMP <=> N6-(1,2-Dicarboxyethyl)-AMP. GTP + IMP + L-Aspartate <=> GDP + Orthophosphate + N6-(1,2-Dicarboxyethyl)-AMP (R01135, EC 6.3.4.4). Catalysed by adenylosuccinate synthase: purA (ECH_0461).
Step 2: N6-(1,2-Dicarboxyethyl)-AMP <=> AMP. N6-(1,2-Dicarboxyethyl)-AMP <=> Fumarate + AMP (R01083, EC 4.3.2.2). Catalysed by adenylosuccinate lyase: purB.
Step 3: AMP <=> ADP. ATP + AMP <=> 2 ADP (R00127, EC 2.7.4.3). Catalysed by adenylate kinase: adk (ECH_0429).
Step 4: ADP <=> ATP. ATP + NDP <=> ADP + Nucleoside triphosphate (R00331, EC 2.7.4.6). Catalysed by nucleoside-diphosphate kinase: ndk.

[Lipoic acid biosynthesis, plants and bacteria, octanoyl-ACP => dihydrolipoyl-E2/H (module M00881, complete in this genome)]
Step 1: Octanoyl-[acp] <=> [Lipoyl-carrier protein E2]-N6-octanoyl-L-lysine. Octanoyl-[acp] + Lipoyl-carrier protein E2 <=> [Lipoyl-carrier protein E2]-N6-octanoyl-L-lysine + Acyl-carrier protein (R12427, EC 2.3.1.181). Catalysed by lipoyl(octanoyl) transferase: lipB (ECH_0371).
Step 2: [Lipoyl-carrier protein E2]-N6-octanoyl-L-lysine <=> Enzyme N6-(dihydrolipoyl)lysine. [Lipoyl-carrier protein E2]-N6-octanoyl-L-lysine + [Fe-S] cluster scaffold protein carrying a [4Fe-4S]2+ cluster + 2 S-Adenosyl-L-methionine + 2 Reduced [2Fe-2S] ferredoxin + 8 H+ <=> Enzyme N6-(dihydrolipoyl)lysine + [Fe-S] cluster scaffold protein + 2 Hydrogen sulfide + 4 Fe2+ + 2 L-Methionine + 2 5'-Deoxyadenosine + 2 Oxidized [2Fe-2S] ferredoxin (R12423, EC 2.8.1.8). Catalysed by lipoyl synthase: lipA (ECH_0490).
Step 3: From the substrate of step 1: Octanoyl-[acp] <=> [Glycine cleavage system H]-N6-octanoyl-L-lysine. Octanoyl-[acp] + Glycine cleavage system H <=> [Glycine cleavage system H]-N6-octanoyl-L-lysine + Acyl-carrier protein (R12428, EC 2.3.1.181). Catalysed by lipoyl(octanoyl) transferase: lipB.
Step 4: [Glycine cleavage system H]-N6-octanoyl-L-lysine <=> Dihydrolipoylprotein. [Glycine cleavage system H]-N6-octanoyl-L-lysine + [Fe-S] cluster scaffold protein carrying a [4Fe-4S]2+ cluster + 2 S-Adenosyl-L-methionine + 2 Reduced [2Fe-2S] ferredoxin + 8 H+ <=> Dihydrolipoylprotein + [Fe-S] cluster scaffold protein + 2 Hydrogen sulfide + 4 Fe2+ + 2 L-Methionine + 2 5'-Deoxyadenosine + 2 Oxidized [2Fe-2S] ferredoxin (R12424, EC 2.8.1.8). Catalysed by lipoyl synthase: lipA.

[Phosphatidylethanolamine (PE) biosynthesis, PA => PS => PE (module M00093, complete in this genome)]
Step 1: Phosphatidate <=> CDP-diacylglycerol. CTP + Phosphatidate <=> Diphosphate + CDP-diacylglycerol (R01799, EC 2.7.7.41). Catalysed by phosphatidate cytidylyltransferase: ECH_0269.
Step 2: CDP-diacylglycerol <=> Phosphatidylserine. CDP-diacylglycerol + L-Serine <=> CMP + Phosphatidylserine (R01800, EC 2.7.8.8). Catalysed by CDP-diacylglycerol---serine O-phosphatidyltransferase: ECH_0780.
Step 3: Phosphatidylserine <=> Phosphatidylethanolamine. Phosphatidylserine <=> Phosphatidylethanolamine + CO2 (R02055, EC 4.1.1.65). Catalysed by phosphatidylserine decarboxylase: psd (ECH_0779).

[Arginine biosynthesis, ornithine => arginine (module M00844, complete in this genome)]
Step 1: Carbamoyl phosphate + L-Ornithine <=> L-Citrulline. Carbamoyl phosphate + L-Ornithine <=> Orthophosphate + L-Citrulline (R01398, EC 2.1.3.3). Catalysed by ornithine carbamoyltransferase: argF (ECH_0077).
Step 2: L-Citrulline + L-Aspartate <=> N-(L-Arginino)succinate. ATP + L-Citrulline + L-Aspartate <=> AMP + Diphosphate + N-(L-Arginino)succinate (R01954, EC 6.3.4.5). Catalysed by argininosuccinate synthase: argG (ECH_0680).
Step 3: N-(L-Arginino)succinate <=> L-Arginine + Fumarate. N-(L-Arginino)succinate <=> Fumarate + L-Arginine (R01086, EC 4.3.2.1). Catalysed by argininosuccinate lyase: argH (ECH_0937).

[Glutathione biosynthesis, glutamate => glutathione (module M00118, complete in this genome)]
Step 1: L-Glutamate <=> gamma-L-Glutamyl-L-cysteine. ATP + L-Glutamate + L-Cysteine <=> ADP + Orthophosphate + gamma-L-Glutamyl-L-cysteine (R00894, EC 6.3.2.2). Catalysed by glutamate---cysteine ligase: gshA (ECH_0125).
Step 2: gamma-L-Glutamyl-L-cysteine <=> Glutathione. ATP + gamma-L-Glutamyl-L-cysteine + Glycine <=> ADP + Orthophosphate + Glutathione (R00497, EC 6.3.2.3). Catalysed by glutathione synthase: gshB (ECH_0336).

[CAM (Crassulacean acid metabolism), light (module M00169, complete in this genome)]
Step 1: (S)-Malate <=> Pyruvate + CO2. (S)-Malate + NADP+ <=> Pyruvate + CO2 + NADPH + H+ (R00216, EC 1.1.1.40). Catalysed by malate dehydrogenase (oxaloacetate-decarboxylating)(NADP+): ECH_0175.
Step 2: Pyruvate <=> Phosphoenolpyruvate. ATP + Pyruvate + Orthophosphate <=> AMP + Phosphoenolpyruvate + Diphosphate (R00206, EC 2.7.9.1). Catalysed by pyruvate, orthophosphate dikinase: ppdK (ECH_0330).
